AGORA2 Eubacterium limosum KIST612: Folate metabolism
Organism: Eubacterium limosum KIST612
30 reactions and 21 genes.

reaction | equation | compartment | EC | gene rule | PMID
4-amino-4-deoxychorismate synthase | chorismate + L-glutamine => 4-amino-4-deoxychorismate + L-glutamate | cytosol | 2.6.1.85 | 903814.3.1001_21.peg or 903814.3.1002_22.peg | -
4-aminobenzoate synthase | 4-amino-4-deoxychorismate => 4-Aminobenzoate + H+ + Pyruvate | cytosol | 4.1.3.38 | 903814.3.1003.peg | -
dihydropteroate synthase | 2-Amino-4-hydroxy-6-hydroxymethyl-7,8-dihydropteridine + 4-Aminobenzoate => Dihydropteroate + H2O | cytosol | 2.5.1.15 | g.3647.peg.2947 | -
dihydrofolate synthase | ATP + Dihydropteroate + L-glutamate => ADP + 7,8-Dihydrofolate + H+ + phosphate | cytosol | 6.3.2.12 | 903814.3.691_11_19.peg | -
Dihydrofolate Reductase | 7,8-Dihydrofolate + H+ + NADPH <=> NADP+ + 5,6,7,8-Tetrahydrofolate | cytosol | 1.5.1.3 | 903814.3.3112_16.peg | -
Folylpolyglutamate Synthetase | ATP + 4 L-glutamate + 5,6,7,8-Tetrahydrofolate => pentaglutamyl folate (THF) + ADP + 3 H2O + H+ + phosphate | cytosol | 6.3.2.17 | 903814.3.peg.691 | -
TetrahydrofolateL-glutamate gamma-ligase (ADP-forming) | ATP + L-glutamate + 5,6,7,8-Tetrahydrofolate => ADP + H+ + phosphate + Tetrahydrofolyl-[Glu](2) | cytosol | 6.3.2.17 | 903814.3.691_11_19.peg | -
Formate-Tetrahydrofolate Ligase | ATP + Formate + 5,6,7,8-Tetrahydrofolate => 10-Formyltetrahydrofolate + ADP + phosphate | cytosol | 6.3.2.17 | g.3647.peg.2017 | -
Folylpolyglutamate Synthetase (10Fthf) | 10-Formyltetrahydrofolate + ATP + 4 L-glutamate => 10-formyltetrahydrofolate-[Glu](5) + ADP + 3 H2O + H+ + phosphate | cytosol | 6.3.2.17 | g.3647.peg.3145 and g.3647.peg.3145 | -
Methenyltetrahydrofolate Cyclohydrolase | H2O + 5,10-Methenyltetrahydrofolate <=> 10-Formyltetrahydrofolate + H+ | cytosol | 3.5.4.9 | g.3647.peg.2017 or (g.3647.peg.2100 and g.3647.peg.2100) | -
Glutamate formiminotransferase (EC 2.1.2.5) @ Glutamate formyltransferase | 5-Formiminotetrahydrofolate + L-glutamate <=> N-Formimidoyl-L-glutamate + H+ + 5,6,7,8-Tetrahydrofolate | cytosol | 2.1.2.5 | g.3647.peg.2658 | -
Glycine Cleavage System | Glycine + NAD+ + 5,6,7,8-Tetrahydrofolate => CO2 + 5,10-Methylenetetrahydrofolate + NADH + Ammonium | cytosol | 2.1.2.10 | g.3647.peg.731 | -
methylenetetrahydrofolate reductase NADPH2 | 5-Methyltetrahydrofolate + NADP+ <=> 2 H+ + 5,10-Methylenetetrahydrofolate + NADPH | cytosol | 1.5.1.20 | g.3647.peg.2352 or g.3647.peg.1236 | -
Methylenetetrahydrofolate Dehydrogenase (NADP) | 5,10-Methylenetetrahydrofolate + NADP+ <=> 5,10-Methenyltetrahydrofolate + NADPH | cytosol | 1.5.1.5 | g.3647.peg.2100 and g.3647.peg.2100 | -
aminomethyltransferase | 5-formyltetrahydrofolate(2-) + H+ <=> H2O + 5,10-Methenyltetrahydrofolate | cytosol | - | g.3647.peg.731 | -
Formiminotetrahydrofolate Cyclodeaminase (Ec 4.3.1.4) | 5-Formiminotetrahydrofolate + 2 H+ <=> 5,10-Methenyltetrahydrofolate + Ammonium | cytosol | 3.2.1.18 | g.3647.peg.2024 | -
dihydropteroate synthase | 4-Aminobenzoate + 6-hydroxymethyl-dihydropterin pyrophosphate => Dihydropteroate + Diphosphate | cytosol | 2.5.1.15 | 903814.3.peg.3112 | -
dihydropteroate synthase | 2-Amino-4-hydroxy-6-hydroxymethyl-7,8-dihydropteridine diphosphate + 4-Aminobenzoate => Dihydropteroate + Diphosphate | cytosol | 2.5.1.15 | 903814.3.3112_16.peg | -
Meso-diaminopimelate D-dehydrogenase | meso-2,6-Diaminoheptanedioate + H2O + NADP+ <=> H+ + L-2-Amino-6-oxopimelate + NADPH + Ammonium | cytosol | 1.4.1.16 | 903814.3.2326.peg | -
Dihydroneopterin triphosphate pyrophosphatase | 7,8-dihydroneopterin 3-triphosphate(4-) + H2O => Dihydroneopterin monophosphate + H+ + Diphosphate | cytosol | 3.6.1.- | - | -
Dihydroneopterin monophosphate dephosphorylase | Dihydroneopterin monophosphate + H2O => Dihydroneopterin + phosphate | cytosol | 3.6.1.- | - | -
dihydroneopterin aldolase | Dihydroneopterin => 2-Amino-4-hydroxy-6-hydroxymethyl-7,8-dihydropteridine + glycolaldehyde | cytosol | 4.1.2.25 | 903814.3.3113_7.peg | -
2-amino-4-hydroxy-6-hydroxymethyldihydropteridine diphosphokinase | 2-Amino-4-hydroxy-6-hydroxymethyl-7,8-dihydropteridine + ATP => 2-Amino-4-hydroxy-6-hydroxymethyl-7,8-dihydropteridine diphosphate + AMP + H+ | cytosol | 2.7.6.3 | 903814.3.3113_7.peg | -
dihydroneopterin aldolase | Dihydroneopterin => 6-hydroxymethyl dihydropterin + glycolaldehyde | cytosol | 4.1.2.25 | 903814.3.peg.3113 | -
6-hydroxymethyl-dihydropterin pyrophosphokinase | 6-hydroxymethyl dihydropterin + ATP => 6-hydroxymethyl-dihydropterin pyrophosphate + AMP + H+ | cytosol | 2.7.6.3 | 903814.3.peg.3113 | -
5-Formethyltetrahydrofolate Cyclo-Ligase | 5-formyltetrahydrofolate(2-) + ATP => ADP + 5,10-Methenyltetrahydrofolate + phosphate | cytosol | 6.3.3.2 | g.3647.peg.3041 | -
GTP 7, 8-8, 9-Dihydrolase | GTP + H2O => Formamidopyrimidine nucleoside triphosphate | cytosol | 3.5.4.16 | g.3647.peg.2970 | -
Formamidopyrimidine Nucleoside Triphosphate 7, 8-8, 9-Dihydrolase | Formamidopyrimidine nucleoside triphosphate + H2O => 2,5-Diaminopyrimidine nucleoside triphosphate + Formate + H+ | cytosol | 3.5.4.16 | g.3647.peg.2970 | -
GTP 7, 8-8, 9-Dihydrolase | 2,5-Diaminopyrimidine nucleoside triphosphate => 2,5-Diamino-6-(5-triphosphoryl-3,4-trihydroxy-2-oxopentyl)- amino-4-oxopyrimidine | cytosol | 3.5.4.16 | g.3647.peg.2970 | -
2-Amino-4-Hydroxy-6- (Erythro-1, 2, 3-Trihydroxypropyl) Dihydropteridine Triphosphate 7, 8-8, 9-Dihydrolase | 7,8-dihydroneopterin 3-triphosphate(4-) + H2O => 2,5-Diamino-6-(5-triphosphoryl-3,4-trihydroxy-2-oxopentyl)- amino-4-oxopyrimidine | cytosol | 3.5.4.16 | g.3647.peg.2970 | -

Genes: 903814.3.1003.peg, 903814.3.1001_21.peg, 903814.3.1002_22.peg, 903814.3.2326.peg, 903814.3.3112_16.peg, 903814.3.691_11_19.peg, 903814.3.3113_7.peg, 903814.3.peg.3113, g.3647.peg.2947, 903814.3.peg.3112, g.3647.peg.731, g.3647.peg.2024, 903814.3.peg.691, g.3647.peg.3145, g.3647.peg.3041, g.3647.peg.2017, g.3647.peg.2658, g.3647.peg.2352, g.3647.peg.1236, g.3647.peg.2100, g.3647.peg.2970